Pathway: RNA degradation - Streptococcus suis A7 (serotype 2)
KEGG pathway ssf03018
Organism: Streptococcus suis A7 (serotype 2) (Prokaryotes > Bacteria > Bacilli > Streptococcus)
Genes are placed on KEGG's reference pathway by orthology. The organism may not use every step.
Class: Genetic Information Processing > Folding, sorting and degradation

## Genes
  eno (SSUA7_1335): phosphopyruvate hydratase [K01689; EC 4.2.1.11]
  SSUA7_1748: polynucleotide phosphorylase/polyadenylase [K00962; EC 2.7.7.8]
  SSUA7_1233: exoribonuclease R [K12573; EC 3.1.13.1]
  SSUA7_1405: superfamily II DNA/RNA helicase [K05592; EC 5.6.2.7]
  SSUA7_0381: hypothetical protein [K18682; EC 3.1.-.-]
  SSUA7_0154: metallo-beta-lactamase superfamily hydrolase [K12574; EC 3.1.-.-]
  SSUA7_1317: beta-lactamase domain protein [K12574; EC 3.1.-.-]
  SSUA7_0498: 6-phosphofructokinase [K00850; EC 2.7.1.11]
  dnaK (SSUA7_0281): molecular chaperone DnaK [K04043]
  groEL (SSUA7_0143): 60 kDa chaperonin [K04077; EC 5.6.1.7]
